Taurine and hypotaurine metabolism in Escherichia coli KTE165
Subsystem of AGORA2 Escherichia coli KTE165, a genome-scale metabolic model of Escherichia coli KTE165, version 2.01. It holds 3 reactions and 7 genes.

reaction | equation | compartment | EC | gene rule | PMID
LCYSTCBOXL: 3-Sulfoalanine Carboxy-Lyase | L-cysteate(1-) + H+ => CO2 + Taurine | cytosol | 4.1.1.15, 4.1.1.29 | WP_001295380.1 or WP_000978629.1 | -
TAUAT: L-arginine:taurine amidinotransferase | L-arginine + Taurine <=> Ornithine + Taurocyamine | cytosol | - | A31K_RS12655 or A31K_RS00615 or A31K_RS14990 or A31K_RS08505 | -
r0381: Hypotaurine:NAD+ Oxidoreductase | H2O + Hypotaurine + NAD+ <=> H+ + NADH + Taurine | cytosol | - | WP_000160795.1 | -

Genes: WP_001295380.1, WP_000978629.1, A31K_RS12655, A31K_RS00615, A31K_RS14990, A31K_RS08505, WP_000160795.1